Recon (CompBtBs/COBRAxy): Biotin metabolism
Organism: an organism or community that the file does not name
12 reactions and 2 genes.

1. Biotinidase (Biotin), Nuclear, EC 3.5.1.12
   Biocytin + H2O => L-Lysine + Biotin  (nucleus)
   Genes: G_686__46__1 [BTD]
   Evidence: PMID 16011464, 5867120, 7758201, 8593541

2. Biotinidase (Biotin), Extracellular, EC 3.5.1.12
   H2O + Biocytin => L-Lysine + Biotin  (extracellular space)
   Genes: G_686__46__1 [BTD]
   Evidence: PMID 12459313, 7509806, 8001986
   Note: Also acts on biotin esters IT

3. Apocarboxylase Formation, EC 2.6.19.4
   Apocarboxlase (No Lys Residue) + L-Lysine => H2O + H+ + Apoc-Lysine  (cytosol)
   Evidence: PMID 10191093
   Note: IT faked reaction to balance reaction in human biotin metabolism

4. Holocarboxylase Synthestase (Biotin Protein Ligase), EC 3.5.1.12
   Apoc-Lysine + Biotinyl-5-Adenosine-5'-Monophosphate => H+ + AMP + Holocarboxylase (Biotin Covalent Bound To Lys Residue Of Apoc)  (cytosol)
   Genes: G_3141__46__1 [HLCS]
   Note: IT for human biotin metabolism

5. Proteolysis of ApoC-Lys-Biotin
   H2O + Holocarboxylase (Biotin Covalent Bound To Lys Residue Of Apoc) => Apocarboxlase (No Lys Residue) + Biocytin  (cytosol)

6. Biotinidase (Biotin), EC 3.5.1.12
   H2O + Biocytin => L-Lysine + Biotin  (cytosol)
   Genes: G_686__46__1 [BTD]
   Evidence: PMID 12459313, 15059618

7. Biotin-[Acetyl Coenzyme A-Carboxylase] Ligase, EC 6.3.4.15
   H+ + ATP + Biotin => Diphosphate + Biotinyl-5-Adenosine-5'-Monophosphate  (cytosol)
   Genes: G_3141__46__1 [HLCS]
   Evidence: PMID 12459313, 7842009

8. Apocarboxylase Formation, Mitochondrial
   Apocarboxlase (No Lys Residue) + L-Lysine => H2O + H+ + Apoc-Lysine  (mitochondrion)
   Note: IT faked reaction to balance reaction in human biotin metabolism

9. Holocarboxylase Synthestase (Biotin Protein Ligase), Mitochondrial, EC 3.5.1.12
   Apoc-Lysine + Biotinyl-5-Adenosine-5'-Monophosphate => H+ + AMP + Holocarboxylase (Biotin Covalent Bound To Lys Residue Of Apoc)  (mitochondrion)
   Genes: G_3141__46__1 [HLCS]
   Note: IT for human biotin metabolism

10. Proteolysis of ApoC-Lys-Biotin, Mitochondrial
   H2O + Holocarboxylase (Biotin Covalent Bound To Lys Residue Of Apoc) => Apocarboxlase (No Lys Residue) + Biocytin  (mitochondrion)

11. Biotinidase (Biotin), Mitochondrial, EC 3.5.1.12
   H2O + Biocytin => L-Lysine + Biotin  (mitochondrion)
   Genes: G_686__46__1 [BTD]
   Evidence: PMID 12459313, 15059618
   Note: Also acts on biotin esters IT

12. Biotin-[Acetyl Coenzyme A-Carboxylase] Ligase, Mitochondrial, EC 6.3.4.15
   H+ + ATP + Biotin => Diphosphate + Biotinyl-5-Adenosine-5'-Monophosphate  (mitochondrion)
   Genes: G_3141__46__1 [HLCS]
   Evidence: PMID 12459313, 7842009

Genes: G_3141__46__1, G_686__46__1